OptFlux repository model STM_v1.0: Glycerophospholipid Metabolism (part 2 of 2)
Organism: Salmonella enterica subsp. enterica serovar Typhimurium str. LT2
226 reactions and 23 genes.

114. 2 acyl glycerophospho ethanolamine acyltransferase n C180, EC 2.3.1.40
   ATP + 2-Acyl-sn-glycero-3-phosphoethanolamine-n-C180 + octadecanoate-n-C180 → Diphosphate + AMP + phosphatidylethanolamine-dioctadecanoyl-n-C180  (cytosol)
   Genes: aas [STM3010]

115. 2 acyl glycerophospho glycerol acyltransferase n C180
   ATP + octadecanoate-n-C180 + 2-Acyl-sn-glycero-3-phosphoglycerol-n-C180 → Diphosphate + AMP + Phosphatidylglycerol-dioctadecanoyl-n-C180  (cytosol)
   Genes: aas [STM3010]

116. Lysophospholipase L2 2 acylglycerophosphotidate n C181
   H2O + 2-octadec-11-enoyl-sn-glycerol-3-phosphate → octadecenoate-n-C181 + Glycerol-3-phosphate + 2 H  (cytosol)
   Genes: pldB [STM3961]

117. 2 acyl glycerophospho ethanolamine acyltransferase n C181
   ATP + 2-Acyl-sn-glycero-3-phosphoethanolamine-n-C181 + octadecenoate-n-C181 → Diphosphate + AMP + phosphatidylethanolamine-dioctadec-11-enoyl-n-C181  (cytosol)
   Genes: aas [STM3010]

118. 2 acyl glycerophospho glycerol acyltransferase n C181
   ATP + octadecenoate-n-C181 + 2-Acyl-sn-glycero-3-phosphoglycerol-n-C181 → Diphosphate + AMP + Phosphatidylglycerol-dioctadec-11-enoyl-n-C181  (cytosol)
   Genes: aas [STM3010]

119. Lysophospholipase L2 2 acylglycerophosphoethanolamine n C120
   H2O + 2-Acyl-sn-glycero-3-phosphoethanolamine-n-C120 → H + Dodecanoate-n-C120 + sn-Glycero-3-phosphoethanolamine  (cytosol)
   Genes: pldB [STM3961]

120. Lysophospholipase L2 2 acylglycerophosphoethanolamine n C140
   H2O + 2-Acyl-sn-glycero-3-phosphoethanolamine-n-C140 → H + tetradecanoate-n-C140 + sn-Glycero-3-phosphoethanolamine  (cytosol)
   Genes: pldB [STM3961]

121. Lysophospholipase L2 2 acylglycerophosphoethanolamine n C141
   H2O + 2-Acyl-sn-glycero-3-phosphoethanolamine-n-C141 → H + tetradecenoate-n-C141 + sn-Glycero-3-phosphoethanolamine  (cytosol)
   Genes: pldB [STM3961]

122. Lysophospholipase L2 2 acylglycerophosphoethanolamine n C160, EC 3.1.1.5
   H2O + 2-Acyl-sn-glycero-3-phosphoethanolamine-n-C160 → H + Hexadecanoate-n-C160 + sn-Glycero-3-phosphoethanolamine  (cytosol)
   Genes: pldB [STM3961]

123. Lysophospholipase L2 2 acylglycerophosphoethanolamine n C161
   H2O + 2-Acyl-sn-glycero-3-phosphoethanolamine-n-C161 → H + Hexadecenoate-n-C161 + sn-Glycero-3-phosphoethanolamine  (cytosol)
   Genes: pldB [STM3961]

124. Lysophospholipase L2 2 acylglycerophosphoethanolamine n C180, EC 3.1.1.5
   H2O + 2-Acyl-sn-glycero-3-phosphoethanolamine-n-C180 → H + octadecanoate-n-C180 + sn-Glycero-3-phosphoethanolamine  (cytosol)
   Genes: pldB [STM3961]

125. Lysophospholipase L2 2 acylglycerophosphoethanolamine n C181
   H2O + 2-Acyl-sn-glycero-3-phosphoethanolamine-n-C181 → H + octadecenoate-n-C181 + sn-Glycero-3-phosphoethanolamine  (cytosol)
   Genes: pldB [STM3961]

126. Lysophospholipase L2 2 acylglycerophosphoglycerol n C120
   H2O + 2-Acyl-sn-glycero-3-phosphoglycerol-n-C120 → H + Dodecanoate-n-C120 + Glycerophosphoglycerol  (cytosol)
   Genes: pldB [STM3961]

127. Lysophospholipase L2 2 acylglycerophosphoglycerol n C140
   H2O + 2-Acyl-sn-glycero-3-phosphoglycerol-n-C140 → H + tetradecanoate-n-C140 + Glycerophosphoglycerol  (cytosol)
   Genes: pldB [STM3961]

128. Lysophospholipase L2 2 acylglycerophosphoglycerol n C141
   H2O + 2-Acyl-sn-glycero-3-phosphoglycerol-n-C141 → H + tetradecenoate-n-C141 + Glycerophosphoglycerol  (cytosol)
   Genes: pldB [STM3961]

129. Lysophospholipase L2 2 acylglycerophosphoglycerol n C160
   H2O + 2-Acyl-sn-glycero-3-phosphoglycerol-n-C160 → H + Hexadecanoate-n-C160 + Glycerophosphoglycerol  (cytosol)
   Genes: pldB [STM3961]

130. Lysophospholipase L2 2 acylglycerophosphoglycerol n C161
   H2O + 2-Acyl-sn-glycero-3-phosphoglycerol-n-C161 → H + Hexadecenoate-n-C161 + Glycerophosphoglycerol  (cytosol)
   Genes: pldB [STM3961]

131. Lysophospholipase L2 2 acylglycerophosphoglycerol n C180
   H2O + 2-Acyl-sn-glycero-3-phosphoglycerol-n-C180 → H + octadecanoate-n-C180 + Glycerophosphoglycerol  (cytosol)
   Genes: pldB [STM3961]

132. Lysophospholipase L2 2 acylglycerophosphoglycerol n C181
   H2O + 2-Acyl-sn-glycero-3-phosphoglycerol-n-C181 → H + octadecenoate-n-C181 + Glycerophosphoglycerol  (cytosol)
   Genes: pldB [STM3961]

133. phosphatidylglycerol phosphate phosphatase periplasm n C140, EC 3.1.3.27
   H2O + Phosphatidylglycerophosphate-didodecanoyl-n-C120 → Phosphate + Phosphatidylglycerol-didodecanoyl-n-C120  (periplasm)
   Genes: pgpB [STM1710] or pgpA [STM0420]

134. cardiolipin synthase periplasmic n C120
   2 Phosphatidylglycerol-didodecanoyl-n-C120 ⇌ cardiolipin-tetradodecanoyl-n-C120 + Glycerol  (periplasm)
   Genes: cls [STM1739] or ybhO [STM0812]

135. cardiolipin hydrolase periplasm n C120
   H2O + cardiolipin-tetradodecanoyl-n-C120 → H + 1-2-didodecanoyl-sn-glycerol-3-phosphate + Phosphatidylglycerol-didodecanoyl-n-C120  (periplasm)

136. Phosphatidate phosphatase periplasmic n C120
   H2O + 1-2-didodecanoyl-sn-glycerol-3-phosphate → 1-2-Diacyl-sn-glycerol-didodecanoyl-n-C120 + Phosphate  (periplasm)
   Genes: pgpB [STM1710]

137. Phospholipase A1 phosphatidate n C120  periplasm, EC 3.1.1.32
   H2O + 1-2-didodecanoyl-sn-glycerol-3-phosphate → 2-dodecanoyl-sn-glycerol-3-phosphate + Dodecanoate-n-C120  (periplasm)
   Genes: pldA [STM3957]

138. Phospholipase A2 phosphatidate n C120  periplasm, EC 3.1.1.4
   H2O + 1-2-didodecanoyl-sn-glycerol-3-phosphate → H + Dodecanoate-n-C120 + 1-dodecanoyl-sn-glycerol-3-phosphate  (periplasm)
   Genes: pldA [STM3957]

139. Lysophospholipase L1 2 acylglycerophosphotidate n C120  periplasm, EC 3.1.1.5
   H2O + 1-dodecanoyl-sn-glycerol-3-phosphate → H + Dodecanoate-n-C120 + Glycerol-3-phosphate  (periplasm)
   Genes: tesA [STM0506]

140. Phospholipase A1 phosphatidylglycerol n C120  periplasm
   H2O + Phosphatidylglycerol-didodecanoyl-n-C120 → H + 2-Acyl-sn-glycero-3-phosphoglycerol-n-C120 + Dodecanoate-n-C120  (periplasm)
   Genes: pldA [STM3957]

141. Phospholipase A2 phosphatidylglycerol n C120  periplasm
   H2O + Phosphatidylglycerol-didodecanoyl-n-C120 → H + Dodecanoate-n-C120 + 1-Acyl-sn-glycero-3-phosphoglycerol-n-C120  (periplasm)
   Genes: pldA [STM3957]

142. Lysophospholipase L1 2 acylglycerophosphoglycerol n C120  periplasm
   H2O + 1-Acyl-sn-glycero-3-phosphoglycerol-n-C120 → H + Dodecanoate-n-C120 + Glycerophosphoglycerol  (periplasm)
   Genes: tesA [STM0506]

143. Glycerophosphodiester phosphodiesterase Glycerophosphoglycerol, EC 3.1.4.46
   H2O + Glycerophosphoglycerol → H + Glycerol + Glycerol-3-phosphate  (periplasm)
   Genes: glpQ [STM2282]

144. cardiolipin synthase periplasmic n C140
   2 Phosphatidylglycerol-ditetradecanoyl-n-C140 ⇌ cardiolipin-tetratetradecanoyl-n-C140 + Glycerol  (periplasm)
   Genes: cls [STM1739] or ybhO [STM0812]

145. cardiolipin hydrolase periplasm n C140
   H2O + cardiolipin-tetratetradecanoyl-n-C140 → H + Phosphatidylglycerol-ditetradecanoyl-n-C140 + 1-2-ditetradecanoyl-sn-glycerol-3-phosphate  (periplasm)

146. Phosphatidate phosphatase periplasmic n C140
   H2O + 1-2-ditetradecanoyl-sn-glycerol-3-phosphate → 1-2-Diacyl-sn-glycerol-ditetradecanoyl-n-C140 + Phosphate  (periplasm)
   Genes: pgpB [STM1710]

147. Phospholipase A1 phosphatidate n C140  periplasm, EC 3.1.1.32
   H2O + 1-2-ditetradecanoyl-sn-glycerol-3-phosphate → 2-tetradecanoyl-sn-glycerol-3-phosphate + tetradecanoate-n-C140  (periplasm)
   Genes: pldA [STM3957]

148. Phospholipase A2 phosphatidate n C140  periplasm, EC 3.1.1.4
   H2O + 1-2-ditetradecanoyl-sn-glycerol-3-phosphate → H + tetradecanoate-n-C140 + 1-tetradecanoyl-sn-glycerol-3-phosphate  (periplasm)
   Genes: pldA [STM3957]

149. Lysophospholipase L1 2 acylglycerophosphotidate n C140  periplasm, EC 3.1.1.5
   H2O + 1-tetradecanoyl-sn-glycerol-3-phosphate → H + tetradecanoate-n-C140 + Glycerol-3-phosphate  (periplasm)
   Genes: tesA [STM0506]

150. Phospholipase A1 phosphatidylglycerol n C140  periplasm
   H2O + Phosphatidylglycerol-ditetradecanoyl-n-C140 → H + 2-Acyl-sn-glycero-3-phosphoglycerol-n-C140 + tetradecanoate-n-C140  (periplasm)
   Genes: pldA [STM3957]

151. Phospholipase A2 phosphatidylglycerol n C140  periplasm
   H2O + Phosphatidylglycerol-ditetradecanoyl-n-C140 → H + tetradecanoate-n-C140 + 1-Acyl-sn-glycero-3-phosphoglycerol-n-C140  (periplasm)
   Genes: pldA [STM3957]

152. Lysophospholipase L1 2 acylglycerophosphoglycerol n C140  periplasm
   H2O + 1-Acyl-sn-glycero-3-phosphoglycerol-n-C140 → H + tetradecanoate-n-C140 + Glycerophosphoglycerol  (periplasm)
   Genes: tesA [STM0506]

153. cardiolipin synthase periplasmic n C141
   2 Phosphatidylglycerol-ditetradec-7-enoyl-n-C141 ⇌ cardiolipin-tetratetradec-7-enoyl-n-C141 + Glycerol  (periplasm)
   Genes: cls [STM1739] or ybhO [STM0812]

154. cardiolipin hydrolase periplasm n C141
   H2O + cardiolipin-tetratetradec-7-enoyl-n-C141 → H + Phosphatidylglycerol-ditetradec-7-enoyl-n-C141 + 1-2-ditetradec-7-enoyl-sn-glycerol-3-phosphate  (periplasm)

155. Phosphatidate phosphatase periplasmic n C141
   H2O + 1-2-ditetradec-7-enoyl-sn-glycerol-3-phosphate → 1-2-Diacyl-sn-glycerol-ditetradec-7-enoyl-n-C141 + Phosphate  (periplasm)
   Genes: pgpB [STM1710]

156. Phospholipase A1 phosphatidate n C141  periplasm, EC 3.1.1.32
   H2O + 1-2-ditetradec-7-enoyl-sn-glycerol-3-phosphate → 2-tetradec-7-enoyl-sn-glycerol-3-phosphate + tetradecenoate-n-C141  (periplasm)
   Genes: pldA [STM3957]

157. Phospholipase A2 phosphatidate n C141  periplasm, EC 3.1.1.4
   H2O + 1-2-ditetradec-7-enoyl-sn-glycerol-3-phosphate → H + tetradecenoate-n-C141 + 1-tetradec-7-enoyl-sn-glycerol-3-phosphate  (periplasm)
   Genes: pldA [STM3957]

158. Lysophospholipase L1 2 acylglycerophosphotidate n C141  periplasm, EC 3.1.1.5
   H2O + 1-tetradec-7-enoyl-sn-glycerol-3-phosphate → H + tetradecenoate-n-C141 + Glycerol-3-phosphate  (periplasm)
   Genes: tesA [STM0506]

159. Phospholipase A1 phosphatidylglycerol n C141  periplasm
   H2O + Phosphatidylglycerol-ditetradec-7-enoyl-n-C141 → H + 2-Acyl-sn-glycero-3-phosphoglycerol-n-C141 + tetradecenoate-n-C141  (periplasm)
   Genes: pldA [STM3957]

160. Phospholipase A2 phosphatidylglycerol n C141  periplasm
   H2O + Phosphatidylglycerol-ditetradec-7-enoyl-n-C141 → H + tetradecenoate-n-C141 + 1-Acyl-sn-glycero-3-phosphoglycerol-n-C141  (periplasm)
   Genes: pldA [STM3957]

161. Lysophospholipase L1 2 acylglycerophosphoglycerol n C141  periplasm
   H2O + 1-Acyl-sn-glycero-3-phosphoglycerol-n-C141 → H + tetradecenoate-n-C141 + Glycerophosphoglycerol  (periplasm)
   Genes: tesA [STM0506]

162. cardiolipin synthase periplasmic n C160
   2 Phosphatidylglycerol-dihexadecanoyl-n-C160 ⇌ cardiolipin-tetrahexadecanoyl-n-C160 + Glycerol  (periplasm)
   Genes: cls [STM1739] or ybhO [STM0812]

163. cardiolipin hydrolase periplasm n C160
   H2O + cardiolipin-tetrahexadecanoyl-n-C160 → H + Phosphatidylglycerol-dihexadecanoyl-n-C160 + 1-2-dihexadecanoyl-sn-glycerol-3-phosphate  (periplasm)

164. Phosphatidate phosphatase periplasmic n C160, EC 3.1.3.4
   H2O + 1-2-dihexadecanoyl-sn-glycerol-3-phosphate → 1-2-Diacyl-sn-glycerol-dihexadecanoyl-n-C160 + Phosphate  (periplasm)
   Genes: pgpB [STM1710]

165. Phospholipase A1 phosphatidate n C160  periplasm, EC 3.1.1.32
   H2O + 1-2-dihexadecanoyl-sn-glycerol-3-phosphate → 2-hexadecanoyl-sn-glycerol-3-phosphate + Hexadecanoate-n-C160  (periplasm)
   Genes: pldA [STM3957]

166. Phospholipase A2 phosphatidate n C160  periplasm, EC 3.1.1.4
   H2O + 1-2-dihexadecanoyl-sn-glycerol-3-phosphate → H + Hexadecanoate-n-C160 + 1-hexadecanoyl-sn-glycerol-3-phosphate  (periplasm)
   Genes: pldA [STM3957]

167. Lysophospholipase L1 2 acylglycerophosphotidate n C160  periplasm, EC 3.1.1.5
   H2O + 1-hexadecanoyl-sn-glycerol-3-phosphate → H + Hexadecanoate-n-C160 + Glycerol-3-phosphate  (periplasm)
   Genes: tesA [STM0506]

168. Phospholipase A1 phosphatidylglycerol n C160  periplasm
   H2O + Phosphatidylglycerol-dihexadecanoyl-n-C160 → H + 2-Acyl-sn-glycero-3-phosphoglycerol-n-C160 + Hexadecanoate-n-C160  (periplasm)
   Genes: pldA [STM3957]

169. Phospholipase A2 phosphatidylglycerol n C160  periplasm
   H2O + Phosphatidylglycerol-dihexadecanoyl-n-C160 → H + Hexadecanoate-n-C160 + 1-Acyl-sn-glycero-3-phosphoglycerol-n-C160  (periplasm)
   Genes: pldA [STM3957]

170. Lysophospholipase L1 2 acylglycerophosphoglycerol n C160  periplasm
   H2O + 1-Acyl-sn-glycero-3-phosphoglycerol-n-C160 → H + Hexadecanoate-n-C160 + Glycerophosphoglycerol  (periplasm)
   Genes: tesA [STM0506]

171. cardiolipin synthase periplasmic n C161
   2 Phosphatidylglycerol-dihexadec-9-enoyl-n-C161 ⇌ cardiolipin-tetrahexadec-9-enoyl-n-C161 + Glycerol  (periplasm)
   Genes: cls [STM1739] or ybhO [STM0812]

172. cardiolipin hydrolase periplasm n C161
   H2O + cardiolipin-tetrahexadec-9-enoyl-n-C161 → H + 1-2-dihexadec-9-enoyl-sn-glycerol-3-phosphate + Phosphatidylglycerol-dihexadec-9-enoyl-n-C161  (periplasm)

173. Phosphatidate phosphatase periplasmic n C161
   H2O + 1-2-dihexadec-9-enoyl-sn-glycerol-3-phosphate → 1-2-Diacyl-sn-glycerol-dihexadec-9-enoyl-n-C161 + Phosphate  (periplasm)
   Genes: pgpB [STM1710]

174. Phospholipase A1 phosphatidate n C161  periplasm
   H2O + 1-2-dihexadec-9-enoyl-sn-glycerol-3-phosphate → 2-hexadec-9-enoyl-sn-glycerol-3-phosphate + Hexadecenoate-n-C161  (periplasm)
   Genes: pldA [STM3957]

175. Phospholipase A2 phosphatidate n C161  periplasm
   H2O + 1-2-dihexadec-9-enoyl-sn-glycerol-3-phosphate → H + Hexadecenoate-n-C161 + 1-hexadec-9-enoyl-sn-glycerol-3-phosphate  (periplasm)
   Genes: pldA [STM3957]

176. Lysophospholipase L1 2 acylglycerophosphotidate n C161  periplasm
   H2O + 1-hexadec-9-enoyl-sn-glycerol-3-phosphate → H + Hexadecenoate-n-C161 + Glycerol-3-phosphate  (periplasm)
   Genes: tesA [STM0506]

177. Phospholipase A1 phosphatidylglycerol n C161  periplasm
   H2O + Phosphatidylglycerol-dihexadec-9-enoyl-n-C161 → H + 2-Acyl-sn-glycero-3-phosphoglycerol-n-C161 + Hexadecenoate-n-C161  (periplasm)
   Genes: pldA [STM3957]

178. Phospholipase A2 phosphatidylglycerol n C161  periplasm
   H2O + Phosphatidylglycerol-dihexadec-9-enoyl-n-C161 → H + Hexadecenoate-n-C161 + 1-Acyl-sn-glycero-3-phosphoglycerol-n-C161  (periplasm)
   Genes: pldA [STM3957]

179. Lysophospholipase L1 2 acylglycerophosphoglycerol n C161  periplasm
   H2O + 1-Acyl-sn-glycero-3-phosphoglycerol-n-C161 → H + Hexadecenoate-n-C161 + Glycerophosphoglycerol  (periplasm)
   Genes: tesA [STM0506]

180. cardiolipin synthase periplasmic n C180
   2 Phosphatidylglycerol-dioctadecanoyl-n-C180 ⇌ cardiolipin-tetraoctadecanoyl-n-C180 + Glycerol  (periplasm)
   Genes: cls [STM1739] or ybhO [STM0812]

181. cardiolipin hydrolase periplasm n C180
   H2O + cardiolipin-tetraoctadecanoyl-n-C180 → H + Phosphatidylglycerol-dioctadecanoyl-n-C180 + 1-2-dioctadecanoyl-sn-glycerol-3-phosphate  (periplasm)

182. Phosphatidate phosphatase periplasmic n C180
   H2O + 1-2-dioctadecanoyl-sn-glycerol-3-phosphate → 1-2-Diacyl-sn-glycerol-dioctadecanoyl-n-C180 + Phosphate  (periplasm)
   Genes: pgpB [STM1710]

183. Phospholipase A1 phosphatidate n C180  periplasm, EC 3.1.1.32
   H2O + 1-2-dioctadecanoyl-sn-glycerol-3-phosphate → 2-octadecanoyl-sn-glycerol-3-phosphate + octadecanoate-n-C180  (periplasm)
   Genes: pldA [STM3957]

184. Phospholipase A2 phosphatidate n C180  periplasm, EC 3.1.1.4
   H2O + 1-2-dioctadecanoyl-sn-glycerol-3-phosphate → H + octadecanoate-n-C180 + 1-octadecanoyl-sn-glycerol-3-phosphate  (periplasm)
   Genes: pldA [STM3957]

185. Lysophospholipase L1 2 acylglycerophosphotidate n C180  periplasm, EC 3.1.1.5
   H2O + 1-octadecanoyl-sn-glycerol-3-phosphate → H + octadecanoate-n-C180 + Glycerol-3-phosphate  (periplasm)
   Genes: tesA [STM0506]

186. Phospholipase A1 phosphatidylglycerol n C180  periplasm
   H2O + Phosphatidylglycerol-dioctadecanoyl-n-C180 → H + 2-Acyl-sn-glycero-3-phosphoglycerol-n-C180 + octadecanoate-n-C180  (periplasm)
   Genes: pldA [STM3957]

187. Phospholipase A2 phosphatidylglycerol n C180  periplasm
   H2O + Phosphatidylglycerol-dioctadecanoyl-n-C180 → H + octadecanoate-n-C180 + 1-Acyl-sn-glycero-3-phosphoglycerol-n-C180  (periplasm)
   Genes: pldA [STM3957]

188. Lysophospholipase L1 2 acylglycerophosphoglycerol n C180  periplasm
   H2O + 1-Acyl-sn-glycero-3-phosphoglycerol-n-C180 → H + octadecanoate-n-C180 + Glycerophosphoglycerol  (periplasm)
   Genes: tesA [STM0506]

189. cardiolipin synthase periplasmic n C181
   2 Phosphatidylglycerol-dioctadec-11-enoyl-n-C181 ⇌ cardiolipin-tetraoctadec-11-enoyl-n-C181 + Glycerol  (periplasm)
   Genes: cls [STM1739] or ybhO [STM0812]

190. cardiolipin hydrolase periplasm n C181
   H2O + cardiolipin-tetraoctadec-11-enoyl-n-C181 → H + Phosphatidylglycerol-dioctadec-11-enoyl-n-C181 + 1-2-dioctadec-11-enoyl-sn-glycerol-3-phosphate  (periplasm)

191. Phosphatidate phosphatase periplasmic n C181
   H2O + 1-2-dioctadec-11-enoyl-sn-glycerol-3-phosphate → 1-2-Diacyl-sn-glycerol-dioctadec-11-enoyl-n-C181 + Phosphate  (periplasm)
   Genes: pgpB [STM1710]

192. Phospholipase A1 phosphatidate n C181  periplasm
   H2O + 1-2-dioctadec-11-enoyl-sn-glycerol-3-phosphate → 2-octadec-11-enoyl-sn-glycerol-3-phosphate + octadecenoate-n-C181  (periplasm)
   Genes: pldA [STM3957]

193. Phospholipase A2 phosphatidate n C181  periplasm
   H2O + 1-2-dioctadec-11-enoyl-sn-glycerol-3-phosphate → H + octadecenoate-n-C181 + 1-octadec-11-enoyl-sn-glycerol-3-phosphate  (periplasm)
   Genes: pldA [STM3957]

194. Lysophospholipase L1 2 acylglycerophosphotidate n C181  periplasm
   H2O + 1-octadec-11-enoyl-sn-glycerol-3-phosphate → H + octadecenoate-n-C181 + Glycerol-3-phosphate  (periplasm)
   Genes: tesA [STM0506]

195. Phospholipase A1 phosphatidylglycerol n C181  periplasm
   H2O + Phosphatidylglycerol-dioctadec-11-enoyl-n-C181 → H + 2-Acyl-sn-glycero-3-phosphoglycerol-n-C181 + octadecenoate-n-C181  (periplasm)
   Genes: pldA [STM3957]

196. Phospholipase A2 phosphatidylglycerol n C181  periplasm
   H2O + Phosphatidylglycerol-dioctadec-11-enoyl-n-C181 → H + octadecenoate-n-C181 + 1-Acyl-sn-glycero-3-phosphoglycerol-n-C181  (periplasm)
   Genes: pldA [STM3957]

197. Lysophospholipase L1 2 acylglycerophosphoglycerol n C181  periplasm
   H2O + 1-Acyl-sn-glycero-3-phosphoglycerol-n-C181 → H + octadecenoate-n-C181 + Glycerophosphoglycerol  (periplasm)
   Genes: tesA [STM0506]

198. phosphatidylglycerol phosphate phosphatase periplasm n C140
   H2O + Phosphatidylglycerophosphate-ditetradecanoyl-n-C140 → Phosphate + Phosphatidylglycerol-ditetradecanoyl-n-C140  (periplasm)
   Genes: pgpB [STM1710] or pgpA [STM0420]

199. phosphatidylglycerol phosphate phosphatase periplasm n C141
   H2O + Phosphatidylglycerophosphate-ditetradec-7-enoyl-n-C141 → Phosphate + Phosphatidylglycerol-ditetradec-7-enoyl-n-C141  (periplasm)
   Genes: pgpA [STM0420] or pgpB [STM1710]

200. phosphatidylglycerol phosphate phosphatase periplasm n C160, EC 3.1.3.27
   H2O + Phosphatidylglycerophosphate-dihexadecanoyl-n-C160 → Phosphate + Phosphatidylglycerol-dihexadecanoyl-n-C160  (periplasm)
   Genes: pgpA [STM0420] or pgpB [STM1710]

201. phosphatidylglycerol phosphate phosphatase periplasm n C161, EC 3.1.3.27
   H2O + Phosphatidylglycerophosphate-dihexadec-9-enoyl-n-C161 → Phosphate + Phosphatidylglycerol-dihexadec-9-enoyl-n-C161  (periplasm)
   Genes: pgpB [STM1710] or pgpA [STM0420]

202. phosphatidylglycerol phosphate phosphatase periplasm n C180, EC 3.1.3.27
   H2O + Phosphatidylglycerophosphate-dioctadecanoyl-n-C180 → Phosphate + Phosphatidylglycerol-dioctadecanoyl-n-C180  (periplasm)
   Genes: pgpB [STM1710] or pgpA [STM0420]

203. phosphatidylglycerol phosphate phosphatase periplasm n C181, EC 3.1.3.27
   H2O + Phosphatidylglycerophosphate-dioctadec-11-enoyl-n-C181 → Phosphate + Phosphatidylglycerol-dioctadec-11-enoyl-n-C181  (periplasm)
   Genes: pgpA [STM0420] or pgpB [STM1710]

204. Phospholipase A1 phosphatidylethanolamine n C120  periplasm
   H2O + phosphatidylethanolamine-didodecanoyl-n-C120 → H + 2-Acyl-sn-glycero-3-phosphoethanolamine-n-C120 + Dodecanoate-n-C120  (periplasm)
   Genes: pldA [STM3957]

205. Phospholipase A1 phosphatidylethanolamine n C140  periplasm
   H2O + phosphatidylethanolamine-ditetradecanoyl-n-C140 → H + 2-Acyl-sn-glycero-3-phosphoethanolamine-n-C140 + tetradecanoate-n-C140  (periplasm)
   Genes: pldA [STM3957]

206. Phospholipase A1 phosphatidylethanolamine n C141  periplasm
   H2O + phosphatidylethanolamine-ditetradec-7-enoyl-n-C141 → H + 2-Acyl-sn-glycero-3-phosphoethanolamine-n-C141 + tetradecenoate-n-C141  (periplasm)
   Genes: pldA [STM3957]

207. Phospholipase A1 phosphatidylethanolamine n C160  periplasm, EC 3.1.1.32
   H2O + phosphatidylethanolamine-dihexadecanoyl-n-C160 → H + 2-Acyl-sn-glycero-3-phosphoethanolamine-n-C160 + Hexadecanoate-n-C160  (periplasm)
   Genes: pldA [STM3957]

208. Phospholipase A1 phosphatidylethanolamine n C161  periplasm
   H2O + phosphatidylethanolamine-dihexadec-9enoyl-n-C161 → H + 2-Acyl-sn-glycero-3-phosphoethanolamine-n-C161 + Hexadecenoate-n-C161  (periplasm)
   Genes: pldA [STM3957]

209. Phospholipase A1 phosphatidylethanolamine n C180  periplasm, EC 3.1.1.32
   H2O + phosphatidylethanolamine-dioctadecanoyl-n-C180 → H + 2-Acyl-sn-glycero-3-phosphoethanolamine-n-C180 + octadecanoate-n-C180  (periplasm)
   Genes: pldA [STM3957]

210. Phospholipase A1 phosphatidylethanolamine n C181  periplasm
   H2O + phosphatidylethanolamine-dioctadec-11-enoyl-n-C181 → H + 2-Acyl-sn-glycero-3-phosphoethanolamine-n-C181 + octadecenoate-n-C181  (periplasm)
   Genes: pldA [STM3957]

211. Phospholipase A2 phosphatidylethanolamine n C120  periplasm
   H2O + phosphatidylethanolamine-didodecanoyl-n-C120 → H + Dodecanoate-n-C120 + 1-Acyl-sn-glycero-3-phosphoethanolamine-n-C120  (periplasm)
   Genes: pldA [STM3957]

212. Lysophospholipase L1 2 acylglycerophosphoethanolamine n C120  periplasm
   H2O + 1-Acyl-sn-glycero-3-phosphoethanolamine-n-C120 → H + Dodecanoate-n-C120 + sn-Glycero-3-phosphoethanolamine  (periplasm)
   Genes: tesA [STM0506]

213. Glycerophosphodiester phosphodiesterase Glycerophosphoethanolamine, EC 3.1.4.2, 3.1.4.46
   H2O + sn-Glycero-3-phosphoethanolamine → H + Ethanolamine + Glycerol-3-phosphate  (periplasm)
   Genes: glpQ [STM2282]

214. Phospholipase A2 phosphatidylethanolamine n C140  periplasm
   H2O + phosphatidylethanolamine-ditetradecanoyl-n-C140 → H + tetradecanoate-n-C140 + 1-Acyl-sn-glycero-3-phosphoethanolamine-n-C140  (periplasm)
   Genes: pldA [STM3957]

215. Lysophospholipase L1 2 acylglycerophosphoethanolamine n C140  periplasm
   H2O + 1-Acyl-sn-glycero-3-phosphoethanolamine-n-C140 → H + tetradecanoate-n-C140 + sn-Glycero-3-phosphoethanolamine  (periplasm)
   Genes: tesA [STM0506]

216. Phospholipase A2 phosphatidylethanolamine n C141  periplasm
   H2O + phosphatidylethanolamine-ditetradec-7-enoyl-n-C141 → H + tetradecenoate-n-C141 + 1-Acyl-sn-glycero-3-phosphoethanolamine-n-C141  (periplasm)
   Genes: pldA [STM3957]

217. Lysophospholipase L1 2 acylglycerophosphoethanolamine n C141  periplasm
   H2O + 1-Acyl-sn-glycero-3-phosphoethanolamine-n-C141 → H + tetradecenoate-n-C141 + sn-Glycero-3-phosphoethanolamine  (periplasm)
   Genes: tesA [STM0506]

218. Phospholipase A2 phosphatidylethanolamine n C160  periplasm
   H2O + phosphatidylethanolamine-dihexadecanoyl-n-C160 → H + Hexadecanoate-n-C160 + 1-Acyl-sn-glycero-3-phosphoethanolamine-n-C160  (periplasm)
   Genes: pldA [STM3957]

219. Lysophospholipase L1 2 acylglycerophosphoethanolamine n C160  periplasm
   H2O + 1-Acyl-sn-glycero-3-phosphoethanolamine-n-C160 → H + Hexadecanoate-n-C160 + sn-Glycero-3-phosphoethanolamine  (periplasm)
   Genes: tesA [STM0506]

220. Phospholipase A2 phosphatidylethanolamine n C161  periplasm
   H2O + phosphatidylethanolamine-dihexadec-9enoyl-n-C161 → H + Hexadecenoate-n-C161 + 1-Acyl-sn-glycero-3-phosphoethanolamine-n-C161  (periplasm)
   Genes: pldA [STM3957]

221. Lysophospholipase L1 2 acylglycerophosphoethanolamine n C161  periplasm
   H2O + 1-Acyl-sn-glycero-3-phosphoethanolamine-n-C161 → H + Hexadecenoate-n-C161 + sn-Glycero-3-phosphoethanolamine  (periplasm)
   Genes: tesA [STM0506]

222. Phospholipase A2 phosphatidylethanolamine n C180  periplasm
   H2O + phosphatidylethanolamine-dioctadecanoyl-n-C180 → H + octadecanoate-n-C180 + 1-Acyl-sn-glycero-3-phosphoethanolamine-n-C180  (periplasm)
   Genes: pldA [STM3957]

223. Lysophospholipase L1 2 acylglycerophosphoethanolamine n C180  periplasm
   H2O + 1-Acyl-sn-glycero-3-phosphoethanolamine-n-C180 → H + octadecanoate-n-C180 + sn-Glycero-3-phosphoethanolamine  (periplasm)
   Genes: tesA [STM0506]

224. Phospholipase A2 phosphatidylethanolamine n C181  periplasm
   H2O + phosphatidylethanolamine-dioctadec-11-enoyl-n-C181 → H + octadecenoate-n-C181 + 1-Acyl-sn-glycero-3-phosphoethanolamine-n-C181  (periplasm)
   Genes: pldA [STM3957]

225. Lysophospholipase L1 2 acylglycerophosphoethanolamine n C181  periplasm
   H2O + 1-Acyl-sn-glycero-3-phosphoethanolamine-n-C181 → H + octadecenoate-n-C181 + sn-Glycero-3-phosphoethanolamine  (periplasm)
   Genes: tesA [STM0506]

226. Sulfite reductase
   5 H + 3 Nicotinamide-adenine-dinucleotide--reduced + Sulfite → Hydrogen-sulfide + 3 H2O + 3 Nicotinamide-adenine-dinucleotide  (cytosol)
   Genes: asrA [STM2548] and asrB [STM2549] and asrC [STM2550]